Tetrahydromethanopterin Biosynthesis in an organism or community that the file does not name
Subsystem of 2015_08_06_model (marichards/methanococcus), a genome-scale metabolic model of an organism or community that the file does not name. It holds 16 reactions and 7 genes.

1. MptA
   H2O + GTP -> H + Formate + PPi + 7,8-dihydronepterin_2_3-cyclicphosphate  (cytosol)
   Genes: mmp0034

2. 7,8-dihydronepterin 2' :3'-cyclicphosphate hydrolase (rxn10490_c0)
   H2O + 7,8-dihydronepterin_2_3-cyclicphosphate -> Dihydroneopterin_phosphate  (cytosol)
   Genes: mmp0230

3. Dihydroneopterin monophosphate dephosphorylase (rxn03168_c0), EC 3.6.1.-
   H2O + Dihydroneopterin_phosphate <-> H + Phosphate + Dihydroneopterin  (cytosol)

4. Dihydroneopterin aldolase (rxn02504_c0), EC 4.1.2.25
   Dihydroneopterin <-> 6-hydroxymethyl_dihydropterin + Glycolaldehyde  (cytosol)
   Genes: mmp0243

5. ATP:2-amino-4-hydroxy-6-hydroxymethyl-7,8-dihydropteridine (rxn02503_c0), EC 2.7.6.3
   ATP + 6-hydroxymethyl_dihydropterin <-> AMP + 2-Amino-4-hydroxy-6-hydroxymethyl-7-8-dihydropteridinediphosphate  (cytosol)
   Genes: mmp0579

6. 7,8 dihydropteroate synthase (methanopterin) (rxn10491_c0)
   2-Amino-4-hydroxy-6-hydroxymethyl-7-8-dihydropteridinediphosphate + 4-(B-D-ribofuranosyl)aminobenzene_5-phosphate <-> PPi + 7,8-dihydropterin-6-ylmethyl-4-(B-D-ribofuranosyl)_aminobenzene_5-phosphate  (cytosol)

7. Tetrahydromethanopterin synthase (H4MPTs)
   H2O + 2 NADH + 2 ATP + 2 S-Adenosyl-L-methionine + PRPP + 7,8-dihydropterin-6-ylmethyl-4-(B-D-ribofuranosyl)_aminobenzene_5-phosphate + (S)-2-Hydroxyglutarate <-> Phosphate + 2 NAD + 2 ADP + 2 PPi + 2 S-Adenosyl-homocysteine + H4MPT  (cytosol)

8. (S)-alpha-hydroxyglutarate dehydrogenase (rxn10432_c0), EC 1.1.1.399, 1.1.1.95
   H + NADH + 2-Oxoglutarate <-> NAD + (S)-2-Hydroxyglutarate  (cytosol)

9. ADTH synthase (ADTHs)
   L-Aspartate4-semialdehyde + 6-deoxy-5-ketofructose-1-phosphate -> 2-amino-2,3,7-trideoxy-D-lyxo-hept-6-ulosonate + Hydroxypyruvaldehyde_phosphate  (cytosol)
   Genes: mmp0686

10. ADTH oxidoreductase (ADTHOR)
   H + H2O + NAD + 2-amino-2,3,7-trideoxy-D-lyxo-hept-6-ulosonate <-> NADH + NH3 + 3-Dehydroquinate  (cytosol)
   Genes: mmp0006

11. 3-dehydroquinate aminotransferase (3DHQAT)
   NH3 + 3-Dehydroquinate <-> H + H2O + 4-Amino-3-Dehydroquinate  (cytosol)

12. 4-aminodehydroshikimate synthase (4ADSs)
   4-Amino-3-Dehydroquinate <-> H2O + 4-Amino-3-Dehydroshikimate  (cytosol)

13. 4-aminoshikimate dehydrogenase (4ASDH)
   H + NADH + 4-Amino-3-Dehydroshikimate <-> NAD + 4-Aminoshikimate  (cytosol)

14. 4-aminoshikimate dehydratase (4ASDHT)
   4-Aminoshikimate <-> H2O + 4-amino-3-hydroxycyclohexa-1,5-diene-1-carboxylate  (cytosol)

15. 4-aminobenzoic acid synthase (ABEEs)
   4-amino-3-hydroxycyclohexa-1,5-diene-1-carboxylate <-> H2O + ABEE  (cytosol)

16. beta-ribofuranosylaminobenzene 5'-phosphate synthase (rxn10446_c0)
   PRPP + ABEE <-> CO2 + PPi + 4-(B-D-ribofuranosyl)aminobenzene_5-phosphate  (cytosol)
   Genes: mmp0279